One subsystem of SRR9206137.asm1 (Gibbons-Lab/2021_microbiome_course_data), a genome-scale metabolic model of an organism or community that the file does not name: 8 reactions and 10 genes.
The model file names no subsystems; reactions are grouped by the subsystem or pathway that their identifiers have in BiGG, VMH, KEGG or MetaCyc, so a group may be only a fragment of its pathway.

- ATP + D-Galactose → ADP + D-Galactose 6-phosphate + H+ in the cytosol. A6PAG, encoded by k141_12_27.
- ATP + Beta D-Galactose → ADP + D-Galactose 6-phosphate + H+ in the cytosol. A6PAG2, encoded by k141_12_27.
- CTP + D-Fructose 6-phosphate → CDP + D-Fructose 1,6-bisphosphate + H+ in the cytosol. CD6P, encoded by k141_152_12.
- D-Fructose 1-phosphate ⇌ Dihydroxyacetone phosphate + D-Glyceraldehyde in the cytosol. D Fructose 1 phosphate D glyceraldehyde 3 phosphate lyase (EC 4.1.2.13), encoded by k141_7_190.
- D-Fructose 6-phosphate + ITP → D-Fructose 1,6-bisphosphate + H+ + IDP in the cytosol. ID6P, encoded by k141_152_12.
- GTP + H+ + D-Mannose 1-phosphate → GDP-D-mannose + Diphosphate in the cytosol. Mannose 1 phosphate guanylyltransferase (EC 2.7.7.13), encoded by k141_115_59 or k141_121_61 or k141_30_33.
- NAD+ + D-Sorbitol → D-Fructose + H+ + NADH in the cytosol. D sorbitol dehydrogenase  D fructose producing (EC 1.1.1.14, 1.1.1.15), encoded by k141_100_89 or k141_62_102 or k141_74_47 or k141_94_13.
- D-Fructose 6-phosphate + UTP → D-Fructose 1,6-bisphosphate + H+ + UDP in the cytosol. UTP:D-fructose-6-phosphate 1-phosphotransferase EC:2.7.1.11, encoded by k141_152_12.

Subsystem: Fructose and mannose metabolism